A KEGG organism pathway
Organism: Cutibacterium acnes C1 (Prokaryotes > Bacteria > Actinomycetota > Cutibacterium)
Projected from a reference pathway through KEGG orthologs, so not all of it need apply to this organism.

Reaction sequence 1 (genes listed for only part of it)
1) Uroporphyrinogen III => Precorrin 2. 2 S-Adenosyl-L-methionine + Uroporphyrinogen III <=> 2 S-Adenosyl-L-homocysteine + Precorrin 2 (R03194, EC 2.1.1.107). Catalysed by uroporphyrin-III C-methyltransferase: PAC1_02230; uroporphyrinogen III methyltransferase / synthase: PAC1_01665.
2) Precorrin 2 => Sirohydrochlorin. Reaction R03947. No gene is listed for this step.
3) Sirohydrochlorin => Cobalt-sirohydrochlorin. Sirohydrochlorin + Cobalt ion <=> Cobalt-sirohydrochlorin + 2 H+ (R05807, EC 4.99.1.3). Catalysed by sirohydrochlorin cobaltochelatase: PAC1_02145.
4) Cobalt-sirohydrochlorin => Cobalt-factor III. Cobalt-sirohydrochlorin + S-Adenosyl-L-methionine <=> Cobalt-factor III + S-Adenosyl-L-homocysteine (R05808, EC 2.1.1.151). Catalysed by precorrin-2/cobalt-factor-2 C20-methyltransferase: PAC1_02130.
5) Cobalt-factor III => Cobalt-precorrin 4. S-Adenosyl-L-methionine + Cobalt-factor III + Reduced acceptor <=> S-Adenosyl-L-homocysteine + Cobalt-precorrin 4 + Acceptor (R11580, EC 2.1.1.272). Catalysed by cobalt-precorrin 5A hydrolase / cobalt-factor III methyltransferase / precorrin-3B C17-methyltransferase: PAC1_02140.
6) Cobalt-precorrin 4 => Cobalt-precorrin 5A. Cobalt-precorrin 4 + S-Adenosyl-L-methionine <=> Cobalt-precorrin 5A + S-Adenosyl-L-homocysteine (R05810, EC 2.1.1.271). Catalysed by precorrin-4/cobalt-precorrin-4 C11-methyltransferase: PAC1_02135.
7) Cobalt-precorrin 5A => Cobalt-precorrin 5B. Cobalt-precorrin 5A + H2O <=> Cobalt-precorrin 5B + Acetaldehyde (R07772, EC 3.7.1.12). Catalysed by cobalt-precorrin 5A hydrolase / cobalt-factor III methyltransferase / precorrin-3B C17-methyltransferase: PAC1_02140.
8) Cobalt-precorrin 5B => Cobalt-precorrin 6. Reaction R07773. No gene is listed for this step.
9) Cobalt-precorrin 6 => Cobalt-dihydro-precorrin 6. Cobalt-precorrin 6 + NADH + H+ <=> Cobalt-dihydro-precorrin 6 + NAD+ (R05812, EC 1.3.1.106). Catalysed by precorrin-6A/cobalt-precorrin-6A reductase: PAC1_02235.
10) Cobalt-dihydro-precorrin 6 => Cobalt-precorrin 7. Cobalt-dihydro-precorrin 6 + S-Adenosyl-L-methionine <=> Cobalt-precorrin 7 + S-Adenosyl-L-homocysteine + CO2 (R07774, EC 2.1.1.196). Catalysed by precorrin-6B C5,15-methyltransferase / cobalt-precorrin-6B C5,C15-methyltransferase: PAC1_02215.
11) Cobalt-precorrin 7 => Cobalt-precorrin 8. Cobalt-precorrin 7 + S-Adenosyl-L-methionine <=> Cobalt-precorrin 8 + S-Adenosyl-L-homocysteine (R07775, EC 2.1.1.289). Catalysed by precorrin-6B C5,15-methyltransferase / cobalt-precorrin-6B C5,C15-methyltransferase: PAC1_02215.
12) Cobalt-precorrin 8 <=> Cobyrinate (R05814, EC 5.4.99.60). Catalysed by precorrin-8X/cobalt-precorrin-8 methylmutase: PAC1_02185.
13) Cobyrinate => Cob(II)yrinate a,c diamide. Cobyrinate + 2 L-Glutamine + 2 ATP + 2 H2O <=> Cob(II)yrinate a,c diamide + 2 L-Glutamate + 2 ADP + 2 Orthophosphate (R05815, EC 6.3.5.11). Catalysed by cobyrinic acid a,c-diamide synthase: PAC1_02225.

Reaction sequence 2 (genes listed for only part of it)
1) Uroporphyrinogen III => Precorrin 2. Reaction R03194 (PAC1_02230, PAC1_01665), as in step 1 of reaction sequence 1.
2) Precorrin 2 => Precorrin 3A. S-Adenosyl-L-methionine + Precorrin 2 <=> S-Adenosyl-L-homocysteine + Precorrin 3A + H+ (R03948, EC 2.1.1.130). Catalysed by precorrin-2/cobalt-factor-2 C20-methyltransferase: PAC1_02130.
3) Precorrin 3A => Precorrin 3B. Reaction R05217. No gene is listed for this step.
4) Precorrin 3B => Precorrin 4. S-Adenosyl-L-methionine + Precorrin 3B <=> S-Adenosyl-L-homocysteine + Precorrin 4 (R05180, EC 2.1.1.131). Catalysed by cobalt-precorrin 5A hydrolase / cobalt-factor III methyltransferase / precorrin-3B C17-methyltransferase: PAC1_02140.
5) Precorrin 4 => Precorrin 5. S-Adenosyl-L-methionine + Precorrin 4 <=> S-Adenosyl-L-homocysteine + Precorrin 5 (R05181, EC 2.1.1.133). Catalysed by precorrin-4/cobalt-precorrin-4 C11-methyltransferase: PAC1_02135.
6) Precorrin 5 => Precorrin 6X. Precorrin 6X + Acetate + S-Adenosyl-L-homocysteine <=> Precorrin 5 + S-Adenosyl-L-methionine + H2O (R05219, EC 2.1.1.152). Catalysed by precorrin-6A synthase: PAC1_09815.
7) Precorrin 6X => Precorrin 6Y. Precorrin 6Y + NADP+ <=> Precorrin 6X + NADPH + H+ (R05150, EC 1.3.1.54). Catalysed by precorrin-6A/cobalt-precorrin-6A reductase: PAC1_02235.
8) Precorrin 6Y => Precorrin 8X. 2 S-Adenosyl-L-methionine + Precorrin 6Y <=> 2 S-Adenosyl-L-homocysteine + Precorrin 8X + CO2 (R05149, EC 2.1.1.132). Catalysed by precorrin-6B C5,15-methyltransferase / cobalt-precorrin-6B C5,C15-methyltransferase: PAC1_02215.
9) Precorrin 8X <=> Hydrogenobyrinate (R05177, EC 5.4.99.61). Catalysed by precorrin-8X/cobalt-precorrin-8 methylmutase: PAC1_02185.
10) Hydrogenobyrinate => Hydrogenobyrinate a,c diamide. Hydrogenobyrinate + 2 L-Glutamine + 2 ATP + 2 H2O <=> Hydrogenobyrinate a,c diamide + 2 Orthophosphate + 2 L-Glutamate + 2 ADP (R05224, EC 6.3.5.9). Catalysed by cobyrinic acid a,c-diamide synthase: PAC1_02225.
11) Hydrogenobyrinate a,c diamide => Cob(II)yrinate a,c diamide. Hydrogenobyrinate a,c diamide + Cobalt ion + ATP + H2O <=> Cob(II)yrinate a,c diamide + Orthophosphate + ADP + H+ (R05227, EC 6.6.1.2). Catalysed by cobaltochelatase CobN: PAC1_00525.

Reaction sequence 3 (genes listed for only part of it)
1) L-Glutamate => L-Glutamyl-tRNA(Glu). tRNA(Glu) + L-Glutamate + ATP <=> L-Glutamyl-tRNA(Glu) + Diphosphate + AMP (R05578, EC 6.1.1.17). Catalysed by glutamyl-tRNA synthetase: PAC1_07265, gltX (PAC1_09555).
2) L-Glutamyl-tRNA(Glu) => (S)-4-Amino-5-oxopentanoate. L-Glutamyl-tRNA(Glu) + NADPH + H+ <=> (S)-4-Amino-5-oxopentanoate + tRNA(Glu) + NADP+ (R04109, EC 1.2.1.70). Catalysed by glutamyl-tRNA reductase: PAC1_01590.
3) (S)-4-Amino-5-oxopentanoate => 5-Aminolevulinate. 5-Aminolevulinate <=> (S)-4-Amino-5-oxopentanoate (R02272, EC 5.4.3.8). Catalysed by glutamate-1-semialdehyde 2,1-aminomutase: PAC1_01560.
4) 5-Aminolevulinate => Porphobilinogen. 2 5-Aminolevulinate <=> Porphobilinogen + 2 H2O (R00036, EC 4.2.1.24). Catalysed by porphobilinogen synthase: PAC1_01565.
5) Porphobilinogen => Hydroxymethylbilane. 4 Porphobilinogen + H2O <=> Hydroxymethylbilane + 4 Ammonia (R00084, EC 2.5.1.61). Catalysed by hydroxymethylbilane synthase: hemC (PAC1_01575).
6) Hydroxymethylbilane => Uroporphyrinogen III. Hydroxymethylbilane <=> Uroporphyrinogen III + H2O (R03165, EC 4.2.1.75). Catalysed by uroporphyrinogen-III synthase: PAC1_01570; uroporphyrinogen III methyltransferase / synthase: PAC1_01665.
7) Uroporphyrinogen III => Coproporphyrinogen III. Uroporphyrinogen III <=> Coproporphyrinogen III + 4 CO2 (R03197, EC 4.1.1.37). Catalysed by uroporphyrinogen decarboxylase: PAC1_01585.
8) Coproporphyrinogen III => Protoporphyrinogen IX. Reaction R03220 or R06895. No gene is listed for this step.
9) Protoporphyrinogen IX => Protoporphyrin. Protoporphyrinogen IX + 3 Oxygen <=> Protoporphyrin + 3 Hydrogen peroxide (R03222, EC 1.3.3.4). Catalysed by protoporphyrinogen/coproporphyrinogen III oxidase: PAC1_01580, PAC1_10605.
10) Protoporphyrin => Heme. Protoporphyrin + Fe2+ <=> Heme + 2 H+ (R00310, EC 4.98.1.1). Catalysed by protoporphyrin/coproporphyrin ferrochelatase: PAC1_01595.

Reaction sequence 4 (genes listed for only part of it)
1) L-Glutamyl-tRNA(Glu) => (S)-4-Amino-5-oxopentanoate. Reaction R04109 (PAC1_01590), as in step 2 of reaction sequence 3.
2) (S)-4-Amino-5-oxopentanoate => 5-Aminolevulinate. Reaction R02272 (PAC1_01560), as in step 3 of reaction sequence 3.
3) 5-Aminolevulinate => Porphobilinogen. Reaction R00036 (PAC1_01565), as in step 4 of reaction sequence 3.
4) Porphobilinogen => Hydroxymethylbilane. Reaction R00084 (hemC), as in step 5 of reaction sequence 3.
5) Hydroxymethylbilane => Uroporphyrinogen III. Reaction R03165 (PAC1_01570, PAC1_01665), as in step 6 of reaction sequence 3.
6) Uroporphyrinogen III => Coproporphyrinogen III. Reaction R03197 (PAC1_01585), as in step 7 of reaction sequence 3.
7) Coproporphyrinogen III => Coproporphyrin III. Coproporphyrinogen III + 3 Oxygen <=> Coproporphyrin III + 3 Hydrogen peroxide (R04178, EC 1.3.3.15). Catalysed by protoporphyrinogen/coproporphyrinogen III oxidase: PAC1_01580, PAC1_10605.
8) Coproporphyrin III => Fe-coproporphyrin III. Fe-coproporphyrin III + 2 H+ <=> Coproporphyrin III + Fe2+ (R11329, EC 4.99.1.9). Catalysed by protoporphyrin/coproporphyrin ferrochelatase: PAC1_01595.
9) Fe-coproporphyrin III => Heme. Reaction R11522. No gene is listed for this step.

Reaction sequence 5 (genes listed for only part of it)
1) Cob(II)yrinate a,c diamide => Adenosyl cobyrinate a,c diamide. 2 ATP + 2 Cob(II)yrinate a,c diamide + [Reduced NADPH---hemoprotein reductase] <=> 2 Triphosphate + 2 Adenosyl cobyrinate a,c diamide + [Oxidized NADPH---hemoprotein reductase] (R12184, EC 2.5.1.17). Catalysed by cob(I)alamin adenosyltransferase: PAC1_06465; cob(I)alamin adenosyltransferase: PAC1_02220.
2) Adenosyl cobyrinate a,c diamide => Adenosyl cobyrinate hexaamide. Adenosyl cobyrinate a,c diamide + 4 L-Glutamine + 4 ATP + 4 H2O <=> Adenosyl cobyrinate hexaamide + 4 L-Glutamate + 4 Orthophosphate + 4 ADP (R05225, EC 6.3.5.10). Catalysed by adenosylcobyric acid synthase: PAC1_02125.
3) Adenosyl cobyrinate hexaamide => Adenosyl cobinamide. ATP + Adenosyl cobyrinate hexaamide + (R)-1-Aminopropan-2-ol <=> ADP + Orthophosphate + Adenosyl cobinamide (R07302, EC 6.3.1.10). Catalysed by adenosylcobinamide-phosphate synthase: PAC1_02120.
4) Adenosyl cobinamide => Adenosyl cobinamide phosphate. Reaction R05221 or R06558. No gene is listed for this step.
- Alternative to steps 3-4: Adenosyl cobyrinate hexaamide => Adenosyl cobinamide phosphate. Adenosyl cobyrinate hexaamide + D-1-Aminopropan-2-ol O-phosphate + ATP <=> Adenosyl cobinamide phosphate + ADP + Orthophosphate (R06529, EC 6.3.1.10). Catalysed by adenosylcobinamide-phosphate synthase: PAC1_02120.
5) Adenosyl cobinamide phosphate => Adenosine-GDP-cobinamide. Reaction R05222. No gene is listed for this step.
6) New starting compound: Dimethylbenzimidazole => N1-(5-Phospho-alpha-D-ribosyl)-5,6-dimethylbenzimidazole. Nicotinate D-ribonucleotide + Dimethylbenzimidazole <=> Nicotinate + N1-(5-Phospho-alpha-D-ribosyl)-5,6-dimethylbenzimidazole + H+ (R04148, EC 2.4.2.21). Catalysed by nicotinate-nucleotide--dimethylbenzimidazole phosphoribosyltransferase: PAC1_02240, PAC1_05025.
7) N1-(5-Phospho-alpha-D-ribosyl)-5,6-dimethylbenzimidazole => alpha-Ribazole. Reaction R04594. No gene is listed for this step.
8) Adenosine-GDP-cobinamide + alpha-Ribazole => Cobamide coenzyme. Cobamide coenzyme + GMP <=> Adenosine-GDP-cobinamide + alpha-Ribazole (R05223, EC 2.7.8.26). Catalysed by adenosylcobinamide-GDP ribazoletransferase: PAC1_02245.

Further reactions
- Fe-coproporphyrin III => Heme. Fe-coproporphyrin III + 2 S-Adenosyl-L-methionine <=> Heme + 2 CO2 + 2 5'-Deoxyadenosine + 2 L-Methionine (R12002, EC 1.3.98.6). Catalysed by AdoMet-dependent heme synthase: PAC1_10610.
- Cob(I)yrinate a,c diamide => Adenosyl cobyrinate a,c diamide. Cob(I)yrinate a,c diamide + ATP <=> Adenosyl cobyrinate a,c diamide + Triphosphate (R05220, EC 2.5.1.17). Catalysed by cob(I)alamin adenosyltransferase: PAC1_06465; cob(I)alamin adenosyltransferase: PAC1_02220.
- Uroporphyrinogen I => Coproporphyrinogen I. Uroporphyrinogen I <=> Coproporphyrinogen I + 4 CO2 (R04972, EC 4.1.1.37). Catalysed by uroporphyrinogen decarboxylase: PAC1_01585.
- Protoporphyrin => Magnesium protoporphyrin. ATP + Protoporphyrin + Magnesium cation + H2O <=> ADP + Orthophosphate + Magnesium protoporphyrin + 2 H+ (R03877, EC 6.6.1.1). Catalysed by magnesium chelatase subunit D: PAC1_00520, PAC1_04240; magnesium chelatase subunit I: PAC1_00515, PAC1_04235.
- Bilirubin beta-diglucuronide => D-Urobilinogen. Bilirubin beta-diglucuronide + 2 H2O + 3 Reduced acceptor <=> D-Urobilinogen + 2 D-Glucuronate + 3 Acceptor (R04979, EC 3.2.1.31). Catalysed by beta-glucuronidase: PAC1_11920.
- Heme => Heme O. Heme + H2O + trans,trans-Farnesyl diphosphate <=> Heme O + Diphosphate (R07411, EC 2.5.1.141). Catalysed by heme o synthase: PAC1_08200.
- Heme O => Heme A. Heme O + H2O + 2 Acceptor <=> Heme A + 2 Reduced acceptor (R07412, EC 1.17.99.9). Catalysed by heme a synthase: PAC1_03375, PAC1_08185.
- Cob(I)alamin => Cobamide coenzyme. ATP + Cob(I)alamin <=> Triphosphate + Cobamide coenzyme (R01492, EC 2.5.1.17). Catalysed by cob(I)alamin adenosyltransferase: PAC1_06465; cob(I)alamin adenosyltransferase: PAC1_02220.
- Cobinamide => Adenosyl cobinamide. ATP + Cobinamide <=> Triphosphate + Adenosyl cobinamide (R07268, EC 2.5.1.17). Catalysed by cob(I)alamin adenosyltransferase: PAC1_06465; cob(I)alamin adenosyltransferase: PAC1_02220.

Other genes on the map
- [EC:6.6.1.1]

Compounds on the reference map, across all species
L-Glutamate; Heme; Glycine; L-Threonine; Cobamide coenzyme; 5-Aminolevulinate; Bilirubin; Biliverdin; Cytochrome c; Cob(II)alamin; Siroheme; Cob(I)alamin; Porphobilinogen; Aquacob(III)alamin; Hydroxymethylbilane; Uroporphyrinogen III; Protoporphyrinogen IX; Hemoglobin; Chlorophyllide; Protoporphyrin; Precorrin 2; Uroporphyrin III; 4,5-Dioxopentanoate; Cyanocobalamin; Protochlorophyllide; L-Glutamyl-tRNA(Glu); Transferrin[Fe(II)]2; Dimethylbenzimidazole; Transferrin[Fe(III)]2; (R)-1-Aminopropan-2-ol; Coproporphyrinogen III; Aminoimidazole ribotide; Magnesium protoporphyrin; (S)-4-Amino-5-oxopentanoate; D-1-Aminopropan-2-ol O-phosphate; Magnesium protoporphyrin monomethyl ester; N1-(5-Phospho-alpha-D-ribosyl)-5,6-dimethylbenzimidazole; Chlorophyll a; Chlorophyll b; Uroporphyrinogen I; Uroporphyrin I; Coproporphyrinogen I; Coproporphyrin I; Coproporphyrin III; Precorrin 3A; Cobyrinate; Cobinamide; alpha-Ribazole; Coenzyme F430; Sirohydrochlorin; Apoferritin; Apotransferrin; Oxyhemoglobin; Myoglobin; Cytochrome a; Catalase; Peroxidase; (3Z)-Phycocyanobilin; Bilirubin beta-diglucuronide; L-Urobilinogen; I-Urobilinogen; D-Urobilinogen; L-Urobilin; Urobilin; D-Urobilin; Pheophytin a; Bacteriopheophytin; (3Z)-Phycoerythrobilin; (3Z)-Phytochromobilin; Precorrin 6Y; Precorrin 6X; Hydrogenobyrinate; Precorrin 3B; Precorrin 4; Precorrin 8X; Precorrin 5; Hydrogenobyrinate a,c diamide; Cob(II)yrinate a,c diamide; Cob(I)yrinate a,c diamide; Adenosyl cobyrinate a,c diamide; Adenosyl cobyrinate hexaamide; Adenosyl cobinamide; Adenosyl cobinamide phosphate; Adenosine-GDP-cobinamide; Bacteriochlorophyll a; Bacteriochlorophyll b; Cobalt-sirohydrochlorin; Cobalt-precorrin 4; Cobalt-precorrin 6; Cobalt-dihydro-precorrin 6; Cobalt-precorrin 8; 15,16-Dihydrobiliverdin; 13(1)-Hydroxy-magnesium-protoporphyrin IX 13-monomethyl ester; 13(1)-Oxo-magnesium-protoporphyrin IX 13-monomethyl ester; Divinylprotochlorophyllide; Divinyl chlorophyllide a; Divinylchlorophyll a; Zn-Bacteriochlorophyll a; L-Threonine O-3-phosphate; Fe2+; Fe3+; Heme A; Heme O; Cobalt-precorrin 5A; Cobalt-precorrin 5B; Cobalt-precorrin 7; 7(1)-Hydroxychlorophyllide a; Chlorophyllide b; Cobalt-factor III; Pheophorbide a; Red chlorophyll catabolite; Pyropheophorbide a; Primary fluorescent chlorophyll catabolite; 7(1)-Hydroxychlorophyll a; 3-Vinylbacteriochlorophyllide a; 3-Hydroxyethylbacteriochlorophyllide a; 3-Hydroxyethylchlorophyllide a; Bacteriochlorophyllide a; Bacteriochlorophyllide b; 8-Ethyl-12-methyl-3-vinylbacteriochlorophyllide d; Bacteriochlorophyllide d; Bacteriochlorophyllide c; Bacteriochlorophyll d; Bacteriochlorophyll c; Ferritin; 5-Oxo-delta-bilirubin; Geranylgeranyl bacteriochlorophyllide a; Fe-coproporphyrin III; 8,12-Diethyl-3-vinylbacteriochlorophyllide d; 12-Ethyl-8-propyl-3-vinylbacteriochlorophyllide d; 12-Ethyl-8-isobutyl-3-vinylbacteriochlorophyllide d; 8-Ethyl-12-methylbacteriochlorophyllide d; 8,12-Diethylbacteriochlorophyllide d; 12-Ethyl-8-propylbacteriochlorophyllide d; 12-Ethyl-8-isobutylbacteriochlorophyllide d; Geranylgeranyl bacteriochlorophyllide b; Nickel-sirohydrochlorin; Nickel-sirohydrochlorin a,c-diamide; 15,17(3)-Seco-F430-17(3)-acid; Bacteriochlorophyllide e; Biliverdin-IX-delta; Biliverdin-IX-beta; 5-Hydroxybenzimidazole; 12,18-Didecarboxysiroheme; Dihydro-heme d1; Heme d1; 5-Methoxybenzimidazole; 5-Methoxy-6-methylbenzimidazole

This pathway is Porphyrin metabolism - Cutibacterium acnes C1.
KEGG pathway pacc00860
Class: Metabolism > Metabolism of cofactors and vitamins

Porphyrins are a group of chemical compounds with the backbone ring structure consisting of four linked pyrrole units. Metal complexes of porphyrins, as well as those of corrinoids with the one-carbon shorter ring structure, play important biological roles. They include iron-containing heme, magnesium-containing chlorophyll, nickel-containing coenzyme F430 and cobalt-containing cobamide (such as vitamin B12 coenzyme) as shown in this map.

Related pathways
- Purine metabolism; Alanine, aspartate and glutamate metabolism; Glycine, serine and threonine metabolism; Riboflavin metabolism
